Model Exported from COBRA Toolbox (emilpaulitz/PCM): cytokinin biosynthesis
Organism: Arabidopsis thaliana
4 reactions.

1. 2-isopentenyl-diphosphate:AMP delta2-isopentenyltransferase, EC 2.5.1.27
   Adenosine 5-monophosphate + 2 H+, proton + Dimethylallyl_diphosphate → Diphosphate, Pyrophosphate + N6-Prenyladenosine 5'-phosphate  (chloroplast)

2. isopentenyladenosine-5'-monophosphate,NADPH---hemoprotein reductase:oxygen oxidoreductase (trans-zeatin-riboside-monophosphate-forming), EC 1.14.13.-
   O2, oxygen + H+, proton + [Reduced NADPH---hemoprotein reductase] + N6-Prenyladenosine 5'-phosphate ⇌ H2O, water + [Oxidized NADPH---hemoprotein reductase] + trans-Zeatin riboside monophosphate  (chloroplast)

3. trans-Zeatin riboside monophosphate dephosphorylation
   H2O, water + trans-Zeatin riboside monophosphate ⇌ Orthophosphate + 2 H+, proton + trans-Zeatin riboside  (chloroplast)

4. trans-zeatin riboside transporter, precursor for zeatin/cytokininin production
   trans-Zeatin riboside [chloroplast] → trans-Zeatin riboside [cytosol]